Pathway: Biosynthesis of amino acids - Armigeres subalbatus
KEGG pathway asua01230
Organism: Armigeres subalbatus (Eukaryotes > Animals > Insects > Diptera)
Genes are placed on KEGG's reference pathway by orthology. The organism may not use every step.
Class: Pathway map

This map presents a modular architecture of the biosynthesis pathways of twenty amino acids, which may be viewed as consisting of the core part and its extensions. The core part is the KEGG module for conversion of three-carbon compounds from glyceraldehyde-3P to pyruvate, together with the pathways around serine and glycine. This KEGG module is the most conserved one in the KEGG MODULE database and is found in almost all the completely sequenced genomes. The extensions are the pathways containing the reaction modules RM001, RM033, RM032, and RM002 for biosynthesis of branched-chain amino acids (left) and basic amino acids (bottom), and the pathways for biosynthesis of histidine and aromatic amino acids (top right). It is interesting to note that the so-called essential amino acids that cannot be synthesized in human and other organisms generally appear in these extensions. Furthermore, the bottom extension of basic amino acids appears to be most divergent containing multiple pathways for lysine biosynthesis and multiple gene sets for arginine biosynthesis.

Glycolysis, core module involving three-carbon compounds (module M00002, complete in this genome):
1. Glycerone phosphate <=> D-Glyceraldehyde 3-phosphate. D-Glyceraldehyde 3-phosphate <=> Glycerone phosphate (R01015, EC 5.3.1.1). Catalysed by triosephosphate isomerase (TIM): 134202772, 134227641.
2. D-Glyceraldehyde 3-phosphate <=> 3-Phospho-D-glyceroyl phosphate. D-Glyceraldehyde 3-phosphate + Orthophosphate + NAD+ <=> 3-Phospho-D-glyceroyl phosphate + NADH + H+ (R01061, EC 1.2.1.12). Catalysed by glyceraldehyde 3-phosphate dehydrogenase (phosphorylating): 134212435, 134225084.
3. 3-Phospho-D-glyceroyl phosphate <=> 3-Phospho-D-glycerate. ATP + 3-Phospho-D-glycerate <=> ADP + 3-Phospho-D-glyceroyl phosphate (R01512, EC 2.7.2.3). Catalysed by phosphoglycerate kinase: Pgk (134212305).
4. 3-Phospho-D-glycerate <=> 2-Phospho-D-glycerate. 2-Phospho-D-glycerate <=> 3-Phospho-D-glycerate (R01518, EC 5.4.2.11). Catalysed by 2,3-bisphosphoglycerate-dependent phosphoglycerate mutase: 134205119, 134228008.
5. 2-Phospho-D-glycerate <=> Phosphoenolpyruvate. 2-Phospho-D-glycerate <=> Phosphoenolpyruvate + H2O (R00658, EC 4.2.1.11). Catalysed by enolase 1/2/3: Eno (134212451).
6. Phosphoenolpyruvate => Pyruvate. ATP + Pyruvate <=> ADP + Phosphoenolpyruvate (R00200, EC 2.7.1.40). Catalysed by pyruvate kinase: 134219596, 134226904.

Pentose phosphate pathway, non-oxidative phase, fructose-6P => ribose-5P (module M00007, complete in this genome):
1. D-Fructose 6-phosphate + D-Glyceraldehyde 3-phosphate <=> D-Erythrose 4-phosphate + D-Xylulose 5-phosphate (R01067, EC 2.2.1.1). Catalysed by transketolase: 134227447.
2. D-Erythrose 4-phosphate + D-Fructose 6-phosphate <=> Sedoheptulose 7-phosphate + D-Glyceraldehyde 3-phosphate. Sedoheptulose 7-phosphate + D-Glyceraldehyde 3-phosphate <=> D-Erythrose 4-phosphate + D-Fructose 6-phosphate (R08575, EC 2.2.1.2). Catalysed by transaldolase: Taldo (134227118).
3. Sedoheptulose 7-phosphate + D-Glyceraldehyde 3-phosphate <=> D-Ribose 5-phosphate + D-Xylulose 5-phosphate (R01641, EC 2.2.1.1). Catalysed by transketolase: 134227447.
4. D-Xylulose 5-phosphate <=> D-Ribulose 5-phosphate. D-Ribulose 5-phosphate <=> D-Xylulose 5-phosphate (R01529, EC 5.1.3.1). Catalysed by ribulose-phosphate 3-epimerase: Rpe (134214683).
5. D-Ribulose 5-phosphate <=> D-Ribose 5-phosphate. D-Ribose 5-phosphate <=> D-Ribulose 5-phosphate (R01056, EC 5.3.1.6). Catalysed by ribose 5-phosphate isomerase A: Rpi (134224856).

Citrate cycle, first carbon oxidation, oxaloacetate => 2-oxoglutarate (module M00010, complete in this genome):
1. Oxaloacetate + Acetyl-CoA => Citrate. Citrate + CoA <=> Acetyl-CoA + H2O + Oxaloacetate (R00351, EC 2.3.3.1). Catalysed by citrate synthase: kdn (134224994).
2. Citrate => Isocitrate. Citrate <=> cis-Aconitate + H2O (R01325, EC 4.2.1.3). Catalysed by aconitate hydratase: 134212989, 134217581. Then: Isocitrate <=> cis-Aconitate + H2O (R01900, EC 4.2.1.3). Catalysed by aconitate hydratase: 134212989, 134217581. Alternatively: Citrate <=> Isocitrate (R01324, EC 4.2.1.3). Catalysed by aconitate hydratase: 134212989, 134217581.
3. Isocitrate => 2-Oxoglutarate. Isocitrate + NADP+ <=> Oxalosuccinate + NADPH + H+ (R01899, EC 1.1.1.42). Catalysed by isocitrate dehydrogenase: 134205373, Idh (134208666). Then: Oxalosuccinate <=> 2-Oxoglutarate + CO2 (R00268, EC 1.1.1.42). Catalysed by isocitrate dehydrogenase: 134205373, Idh. Alternatively: Isocitrate + NADP+ <=> 2-Oxoglutarate + CO2 + NADPH + H+ (R00267, EC 1.1.1.42). Catalysed by isocitrate dehydrogenase: 134205373, Idh. Alternatively: Isocitrate + NAD+ <=> 2-Oxoglutarate + CO2 + NADH + H+ (R00709, EC 1.1.1.41). Catalysed by isocitrate dehydrogenase (NAD+): Idh3b (134212160), Idh3a (134226885), Idh3g (134227196).

Serine biosynthesis, glycerate-3P => serine (module M00020, complete in this genome):
1. 3-Phospho-D-glycerate <=> 3-Phosphonooxypyruvate. 3-Phospho-D-glycerate + NAD+ <=> 3-Phosphonooxypyruvate + NADH + H+ (R01513, EC 1.1.1.95). Catalysed by D-3-phosphoglycerate dehydrogenase / 2-oxoglutarate reductase: 134216329.
2. 3-Phosphonooxypyruvate <=> O-Phospho-L-serine. O-Phospho-L-serine + 2-Oxoglutarate <=> 3-Phosphonooxypyruvate + L-Glutamate (R04173, EC 2.6.1.52). Catalysed by phosphoserine aminotransferase: 134226976.
3. O-Phospho-L-serine => L-Serine. O-Phospho-L-serine + H2O <=> L-Serine + Orthophosphate (R00582, EC 3.1.3.3). Catalysed by phosphoserine phosphatase: aay (134224444).

Proline biosynthesis, glutamate => proline (module M00015, complete in this genome):
1. L-Glutamate => L-Glutamyl 5-phosphate. ATP + L-Glutamate <=> ADP + L-Glutamyl 5-phosphate (R00239, EC 2.7.2.11). Catalysed by delta-1-pyrroline-5-carboxylate synthetase: P5CS (134224938).
2. L-Glutamyl 5-phosphate => L-Glutamate 5-semialdehyde. L-Glutamate 5-semialdehyde + Orthophosphate + NADP+ <=> L-Glutamyl 5-phosphate + NADPH + H+ (R03313, EC 1.2.1.41). Catalysed by delta-1-pyrroline-5-carboxylate synthetase: P5CS.
3. L-Glutamate 5-semialdehyde => (S)-1-Pyrroline-5-carboxylate. L-Glutamate 5-semialdehyde <=> (S)-1-Pyrroline-5-carboxylate + H2O (R03314). Non-enzymatic.
4. (S)-1-Pyrroline-5-carboxylate => L-Proline. L-Proline + NADP+ <=> (S)-1-Pyrroline-5-carboxylate + NADPH + H+ (R01251, EC 1.5.1.2). Catalysed by pyrroline-5-carboxylate reductase: P5cr (134206703), 134215656, 134215917.

Cysteine biosynthesis, homocysteine + serine => cysteine (module M00338, complete in this genome):
1. L-Serine + L-Homocysteine => L-Cystathionine. L-Serine + L-Homocysteine <=> L-Cystathionine + H2O (R01290, EC 4.2.1.22). Catalysed by cystathionine beta-synthase: 134207264, 134207270, 134207271.
2. L-Cystathionine => L-Cysteine. L-Cystathionine + H2O <=> L-Cysteine + Ammonia + 2-Oxobutanoate (R01001, EC 4.4.1.1). Catalysed by cystathionine gamma-lyase: 134204092, Cth (134205478).

Urea cycle (module M00029, partly present):
1. Ammonia => Carbamoyl phosphate. Reaction R00149. No gene is listed for this step.
2. Carbamoyl phosphate + L-Ornithine => L-Citrulline. Reaction R01398. No gene is listed for this step.
3. L-Citrulline + L-Aspartate => N-(L-Arginino)succinate. ATP + L-Citrulline + L-Aspartate <=> AMP + Diphosphate + N-(L-Arginino)succinate (R01954, EC 6.3.4.5). Catalysed by argininosuccinate synthase: Ass (134209196).
4. N-(L-Arginino)succinate => L-Arginine + Fumarate. N-(L-Arginino)succinate <=> Fumarate + L-Arginine (R01086, EC 4.3.2.1). Catalysed by argininosuccinate lyase: Argl (134213253).
5. L-Arginine => L-Ornithine + Urea. L-Arginine + H2O <=> L-Ornithine + Urea (R00551, EC 3.5.3.1). Catalysed by arginase: arg (134217907).

Further reactions:
* 3-Methyl-2-oxobutanoic acid <=> L-Valine. L-Valine + 2-Oxoglutarate <=> 3-Methyl-2-oxobutanoic acid + L-Glutamate (R01214, EC 2.6.1.42). Catalysed by branched-chain amino acid aminotransferase: 134203049, 134206740.
* (S)-3-Methyl-2-oxopentanoic acid <=> L-Isoleucine. L-Isoleucine + 2-Oxoglutarate <=> (S)-3-Methyl-2-oxopentanoic acid + L-Glutamate (R02199, EC 2.6.1.42). Catalysed by branched-chain amino acid aminotransferase: 134203049, 134206740.
* L-Threonine => 2-Oxobutanoate. L-Threonine <=> 2-Oxobutanoate + Ammonia (R00996, EC 4.3.1.19). Catalysed by threonine dehydratase: 134219224, 134220623, 134228156.
* L-Methionine => S-Adenosyl-L-methionine. Orthophosphate + Diphosphate + S-Adenosyl-L-methionine <=> ATP + L-Methionine + H2O (R00177, EC 2.5.1.6). Catalysed by S-adenosylmethionine synthetase: Sam-S (134213699).
* N-Acetylornithine => L-Ornithine. N-Acetylornithine + H2O <=> Acetate + L-Ornithine (R00669, EC 3.5.1.14). Catalysed by aminoacylase: 134205197, 134207962.
* D-Fructose 6-phosphate <=> D-Fructose 1,6-bisphosphate. ATP + D-Fructose 6-phosphate <=> ADP + D-Fructose 1,6-bisphosphate (R00756, EC 2.7.1.11). Catalysed by 6-phosphofructokinase 1: Pfk (134218307).
* D-Fructose 1,6-bisphosphate <=> D-Glyceraldehyde 3-phosphate. D-Fructose 1,6-bisphosphate <=> Glycerone phosphate + D-Glyceraldehyde 3-phosphate (R01068, EC 4.1.2.13). Catalysed by fructose-bisphosphate aldolase, class I: 134220953.
* Phenylpyruvate => L-Phenylalanine. L-Phenylalanine + 2-Oxoglutarate <=> Phenylpyruvate + L-Glutamate (R00694, EC 2.6.1.1). Catalysed by aspartate aminotransferase, cytoplasmic: Got1 (134226252); aspartate aminotransferase, mitochondrial: Got2 (134212489).
* 3-(4-Hydroxyphenyl)pyruvate => L-Tyrosine. L-Tyrosine + 2-Oxoglutarate <=> 3-(4-Hydroxyphenyl)pyruvate + L-Glutamate (R00734, EC 2.6.1.1). Catalysed by aspartate aminotransferase, cytoplasmic: Got1; aspartate aminotransferase, mitochondrial: Got2.
* D-Ribose 5-phosphate => 5-Phospho-alpha-D-ribose 1-diphosphate. ATP + D-Ribose 5-phosphate <=> AMP + 5-Phospho-alpha-D-ribose 1-diphosphate (R01049, EC 2.7.6.1). Catalysed by ribose-phosphate pyrophosphokinase: Prps (134210958).
* Pyruvate => Oxaloacetate. ATP + Pyruvate + HCO3- <=> ADP + Orthophosphate + Oxaloacetate (R00344, EC 6.4.1.1). Catalysed by pyruvate carboxylase: PCB (134228009).
* L-Aspartate <=> Oxaloacetate. L-Aspartate + 2-Oxoglutarate <=> Oxaloacetate + L-Glutamate (R00355, EC 2.6.1.1). Catalysed by aspartate aminotransferase, cytoplasmic: Got1; aspartate aminotransferase, mitochondrial: Got2.
* L-Aspartate => L-Asparagine. ATP + L-Aspartate + L-Glutamine + H2O <=> AMP + Diphosphate + L-Asparagine + L-Glutamate (R00578, EC 6.3.5.4). Catalysed by asparagine synthase (glutamine-hydrolysing): AsnS (134226209).
* L-Glutamate => L-Glutamine. ATP + L-Glutamate + Ammonia <=> ADP + Orthophosphate + L-Glutamine (R00253, EC 6.3.1.2). Catalysed by glutamine synthetase: Gs2 (134204252), Gs1 (134213171).
* L-Threonine <=> Glycine. L-Threonine <=> Glycine + Acetaldehyde (R00751, EC 4.1.2.48). Catalysed by threonine aldolase: 134205345.
* Glycine <=> L-Serine. 5,10-Methylenetetrahydrofolate + Glycine + H2O <=> Tetrahydrofolate + L-Serine (R00945, EC 2.1.2.1). Catalysed by glycine hydroxymethyltransferase: Shmt (134205813).
* L-Serine => Pyruvate. L-Serine <=> Pyruvate + Ammonia (R00220, EC 4.3.1.19). Catalysed by threonine dehydratase: 134219224, 134220623, 134228156.
* 2-Oxoglutarate <=> L-Glutamate. L-Alanine + 2-Oxoglutarate <=> Pyruvate + L-Glutamate (R00258, EC 2.6.1.2). Catalysed by alanine transaminase: 134205788, 134211163.
* (S)-1-Pyrroline-5-carboxylate => L-Proline. L-Proline + NAD+ <=> (S)-1-Pyrroline-5-carboxylate + NADH + H+ (R01248, EC 1.5.1.2). Catalysed by pyrroline-5-carboxylate reductase: P5cr, 134215656, 134215917.
* L-Phenylalanine => L-Tyrosine. Tetrahydrobiopterin + L-Phenylalanine + Oxygen <=> Dihydrobiopterin + L-Tyrosine + H2O (R01795, EC 1.14.16.1). Catalysed by phenylalanine-4-hydroxylase: 134217621.
* L-Leucine <=> 4-Methyl-2-oxopentanoate. L-Leucine + 2-Oxoglutarate <=> 4-Methyl-2-oxopentanoate + L-Glutamate (R01090, EC 2.6.1.42). Catalysed by branched-chain amino acid aminotransferase: 134203049, 134206740.

Other genes on the map:
* 134209681: uncharacterized protein LOC134209681 [K00264; EC 1.4.1.14]

Modules complete in this genome:
* Serine biosynthesis, glycerate-3P => serine (M00020)
* Cysteine biosynthesis, homocysteine + serine => cysteine (M00338)
* Citrate cycle, first carbon oxidation, oxaloacetate => 2-oxoglutarate (M00010)
* Glycolysis, core module involving three-carbon compounds (M00002)
* PRPP biosynthesis, ribose-5P => PRPP (M00005)
* Pentose phosphate pathway, non-oxidative phase, fructose-6P => ribose-5P (M00007)
* Proline biosynthesis, glutamate => proline (M00015)
